KBase model GCF_000265365.1, a genome-scale metabolic model of Alistipes finegoldii DSM 17242: subsystems with one or two reactions
The model file names no subsystems; reactions are grouped by the subsystem or pathway that their identifiers have in BiGG, VMH, KEGG or MetaCyc, so a group may be only a fragment of its pathway.

- D-Arabinose5-phosphate ⇌ D-Ribulose5-phosphate in the cytosol. D-arabinose-5-phosphate aldose-ketose-isomerase (EC 5.3.1.13), encoded by ALFI_RS12015.
Subsystem: superpathway of (Kdo)2-lipid A biosynthesis

- H2S2O3 + O-Acetyl-L-serine + trdrd → Acetate + H+ + Sulfite + L-Cysteine + trdox in the cytosol. O3-acetyl-L-serine:thiosulfate 2-amino-2-carboxyethyltransferase (reducing, L-cysteine-forming) (EC 2.5.1.47, 2.5.1.49), encoded by ALFI_RS10280.
Subsystem: Cysteine Metabolism

- ATP + Acetate ⇌ ADP + Acetylphosphate in the cytosol. ATP:acetate phosphotransferase (EC 2.7.2.1, 2.7.2.15), encoded by ALFI_RS00645.
Subsystem: Taurine and hypotaurine metabolism

- H2O [cytosol] → H2O [extracellular space]. H2Ot5, no gene assigned.
- L-Glutamate [extracellular space] + H+ [extracellular space] ⇌ L-Glutamate [cytosol] + H+ [cytosol]. GLUt2, encoded by ALFI_RS05990.
Subsystem: Transport, Vacuolar

- H2O + Inositol 1-phosphate → Phosphate + L-Inositol in the cytosol. 1D-myo-Inositol 1-phosphate phosphohydrolase (EC 3.1.3.25), encoded by ALFI_RS15125.
- H2O + Inositol 4-phosphate → Phosphate + L-Inositol in the cytosol. 1D-myo-Inositol 4-phosphate phosphohydrolase (EC 3.1.3.25), encoded by ALFI_RS15125.
Subsystem: Inositol phosphate metabolism

- S-Dihydroorotate + Menaquinone 8 → Orotate + Menaquinol 8 in the cytosol. dihydroorotic acid (menaquinone-8) (EC 1.3.3.1), encoded by ALFI_RS11295 and ALFI_RS11300.
Subsystem: Purine and Pyrimidine Biosynthesis

- Glycerol-3-phosphate + strcoa → CoA + 1-octadecanoyl-sn-glycerol 3-phosphate in the cytosol. acyl-CoA:sn-glycerol-3-phosphate 1-O-acyltransferase (EC 2.3.1.15), encoded by ALFI_RS12850 and ALFI_RS02970.
Subsystem: superpathway of phospholipid biosynthesis I (bacteria)

- Sedoheptulose 1,7-bisphosphate ⇌ Glycerone-phosphate + D-Erythrose4-phosphate in the cytosol. Sedoheptulose 1,7-bisphosphate D-glyceraldehyde-3-phosphate-lyase (EC 4.1.2.-, 4.1.2.13), encoded by ALFI_RS05750 or ALFI_RS15815.
- D-fructose-6-phosphate + Glyceraldehyde3-phosphate ⇌ D-Xylulose5-phosphate + D-Erythrose4-phosphate in the cytosol. D-Fructose 6-phosphate:D-glyceraldehyde-3-phosphate glycolaldehyde transferase (EC 2.2.1.1), encoded by ALFI_RS11855 and ALFI_RS02045.
Subsystem: Carbon fixation in photosynthetic organisms

- H+ [extracellular space] + Uridine [extracellular space] ⇌ H+ [cytosol] + Uridine [cytosol]. Uridine permease, encoded by ALFI_RS01680.
Subsystem: Transport, periplasmatic

- 2 H+ + 2 O2- → O2 + H2O2 in the cytosol. Superoxide:superoxide oxidoreductase (EC 1.15.1.1), encoded by ALFI_RS04385 and ALFI_RS08660.
Subsystem: superoxide radicals degradation

- H2O + GTP → Formate + H+ + 7,8-Dihydroneopterin 3'-triphosphate in the cytosol. GTP 7,8-8,9-dihydrolase (EC 3.5.4.16), encoded by ALFI_RS07360.
- 1-4-Dihydroxy-2-naphthoate + Farnesylfarnesylgeraniol → CO2 + PPi + 2-Demethylmenaquinol 8 in the cytosol. 1,4-dihydroxy-2-naphthoate octaprenyltransferase (EC 2.5.1.74), no gene assigned.
Subsystem: superpathway of chorismate metabolism

- H2O + Choline sulfate → Sulfate + H+ + Choline in the cytosol. Choline sulfate sulfohydrolase (EC 3.1.6.6), encoded by ALFI_RS09040 and ALFI_RS14935 and ALFI_RS09050.
Subsystem: choline-O-sulfate degradation

- 2-Oxo-6-aminocaproate → H2O + H+ + delta1-Piperideine-2-carboxylate in the cytosol. 6-Amino-2-oxohexanoate cyclation, no gene assigned.
- L-Lysine ⇌ L-beta-Lysine in the cytosol. L-Lysine 2,3-aminomutase (EC 5.4.3.2), encoded by ALFI_RS05455.
Subsystem: Lysine degradation

- Fumarate + Menaquinol 8 ⇌ Succinate + Menaquinone 8 in the cytosol. fumarate reductase (EC 1.3.99.1), encoded by ALFI_RS10935 or (ALFI_RS10930 and ALFI_RS10935).
- Fumarate + 2-Demethylmenaquinol 8 ⇌ Succinate + 2-Demethylmenaquinone 8 in the cytosol. fumarate reductase (EC 1.3.99.1), encoded by ALFI_RS10935 or (ALFI_RS10930 and ALFI_RS10935).
Subsystem: Citric Acid Cycle

- NADH [cytosol] + 4.5 H+ [cytosol] + Ubiquinone-8 [cytosol] ⇌ NAD [cytosol] + 3.5 H+ [extracellular space] + Ubiquinol-8 [cytosol]. NADH dehydrogenase (ubiquinone-8 & 3.5 protons) (EC 1.6.5.3), encoded by ALFI_RS04335 and ALFI_RS04300 and ALFI_RS04310 and ALFI_RS04325 and ALFI_RS04320 and ALFI_RS04295 and ALFI_RS04315 and ALFI_RS04305 and ALFI_RS04330 and ALFI_RS04290.
Subsystem: Oxidoreduction of electron transfer metabolites

- Isopentenyldiphosphate + Farnesyldiphosphate → PPi + H+ + trans,trans,cis-Geranylgeranyl diphosphate in the cytosol. Farnesyl diphosphate:Isopentenyl diphosphate farnesyl cistransferase (EC 2.5.1.-), encoded by ALFI_RS09590.
Subsystem: rubber biosynthesis

- H2O + Cys-Gly ⇌ Glycine + L-Cysteine in the cytosol. L-cysteinylglycine dipeptidase (EC 3.4.11.1, 3.4.11.2, 3.4.11.23), encoded by ALFI_RS08460 or (ALFI_RS13640 and ALFI_RS12895).
- L-Glutamate + Cys-Gly → H2O + GSH in the cytosol. glutathione gamma-glutamylaminopeptidase (EC 2.3.2.2, 3.4.19.13), no gene assigned.
Subsystem: Glutathione metabolism

- L-Alanine ⇌ D-Alanine in the cytosol. alanine racemase (EC 5.1.1.1), encoded by ALFI_RS01645.
- ATP + 2 D-Alanine → ADP + Phosphate + H+ + Ala-Ala in the cytosol. D-AlanineD-Alanine ligase (ADP-forming) (EC 6.3.2.4), no gene assigned.
Subsystem: D-Alanine metabolism

- D-Lactate + Ubiquinone-8 → Pyruvate + Ubiquinol-8 in the cytosol. D-lactate dehydrogenase (EC 1.1.-.-, 1.1.2.4, 1.1.5.-), encoded by ALFI_RS15810.
Subsystem: superpathway of methylglyoxal degradation

- UDP-N-acetylglucosamine + Undecaprenylphosphate ⇌ UMP + Undecaprenyl diphospho N-acetyl-glucosamine in the cytosol. UDP-N-acetyl-D-glucosamine:undecaprenyl-phosphate N-acetyl-D-glucosamine phosphotransferase (EC 2.7.8.33), encoded by ALFI_RS06760.
Subsystem: enterobacterial common antigen biosynthesis

- Succinate + Ubiquinone-8 ⇌ Fumarate + Ubiquinol-8 in the cytosol. fumarate reductase complex (i.e. FRD, involved in anaerobic respiration, repressed in aerobic respiration) (EC 1.3.5.1, 1.3.99.1), encoded by ALFI_RS10935 or (ALFI_RS10930 and ALFI_RS10935).
Subsystem: aerobic respiration I (cytochrome c)

- H2O + 2-Phosphoglycolate → Phosphate + Glycolate in the cytosol. 2-Phosphoglycolate phosphohydrolase (EC 3.1.3.18), encoded by ALFI_RS02445 and ALFI_RS10165.
Subsystem: Glyoxylate and dicarboxylate metabolism

- H+ + 4-Carboxymuconolactone → CO2 + 3-oxoadipate-enol-lactone in the cytosol. 4-Carboxymuconolactone carboxy-lyase (EC 4.1.1.44), encoded by ALFI_RS15790.
Subsystem: Benzoate degradation

- L-Aspartate + H+ → CO2 + beta-Alanine in the cytosol. L-aspartate 1-carboxy-lyase (beta-alanine-forming) (EC 4.1.1.11, 4.1.1.15), encoded by ALFI_RS12115.
- ATP + beta-Alanine + Pantoate → PPi + AMP + 2 H+ + PAN in the cytosol. (R)-Pantoate:beta-alanine ligase (AMP-forming) (EC 6.3.2.1), encoded by ALFI_RS12120.
Subsystem: beta-Alanine metabolism

- ATP + CoA + ocdca → PPi + AMP + H+ + strcoa in the cytosol. acyl-coenzyme A ligase (EC 6.2.1.3), encoded by ALFI_RS12845 and ALFI_RS07565 and ALFI_RS15545 and ALFI_RS01860.
- ATP + CoA + Myristic acid → PPi + AMP + H+ + Myristoyl-CoA in the cytosol. acyl-coenzyme A ligase (EC 6.2.1.3), encoded by ALFI_RS12845 and ALFI_RS07565 and ALFI_RS01860 and ALFI_RS15545.
Subsystem: long-chain fatty acid activation

- CO2 + H+ + Succinyl-CoA + Reducedferredoxin ⇌ CoA + 2-Oxoglutarate + Oxidizedferredoxin in the cytosol. 2-oxoglutarate synthase (rev) (EC 1.2.7.3), encoded by (ALFI_RS00275 and ALFI_RS15960) or ALFI_RS15950 or (ALFI_RS15955 and ALFI_RS00280) or ALFI_RS15965.
Subsystem: Central Metabolism

- Fumarate + FADH2 → FAD + Succinate + H+ in the cytosol. Succinate:(acceptor) oxidoreductase (EC 1.3.99.1), encoded by ALFI_RS10930 and ALFI_RS10935.
Subsystem: Carbon fixation pathways in prokaryotes

- H+ [extracellular space] + K+ [cytosol] ⇌ H+ [cytosol] + K+ [extracellular space]. potassium transport out via proton antiport (EC 2.A.37.-.-), encoded by ALFI_RS15910 or ALFI_RS00775.
Subsystem: Channel-type facilitator

- AMP + Triphosphate ⇌ ADP + PPi in the cytosol. adenylate kinase (Inorganic triphosphate), encoded by ALFI_RS05495.
Subsystem: Nucleotide Metabolism

- H2O + 4-Nitrophenyl phosphate → Phosphate + PNP in the cytosol. 4-Nitrophenyl phosphate phosphohydrolase (EC 3.1.3.1, 3.1.3.2, 3.1.3.41), encoded by ALFI_RS12985 and ALFI_RS07170.
Subsystem: Aminobenzoate degradation

- S-Dihydroorotate + Ubiquinone-8 → Orotate + Ubiquinol-8 in the cytosol. (S)-dihydroorotate:quinone oxidoreductase (EC 1.3.3.1, 1.3.5.2), encoded by ALFI_RS11295 and ALFI_RS11300.
Subsystem: superpathway of histidine, purine, and pyrimidine biosynthesis

- K+ [extracellular space] ⇌ K+ [cytosol]. Potassium uptake (EC 1.A.1.-.-), encoded by ALFI_RS13695.
Subsystem: Transport, Outer Membrane Porin

- ATP + Sedoheptulose7-phosphate ⇌ ADP + H+ + Sedoheptulose 1,7-bisphosphate in the cytosol. ATP:Sedoheptulose 7-phosphate 1-phosphotransferase (EC 2.7.1.11), encoded by ALFI_RS10870 and ALFI_RS14215.
Subsystem: sedoheptulose bisphosphate bypass

- ATP + Formate + GAR → ADP + Phosphate + H+ + N-Formyl-GAR in the cytosol. glycinamide ribonucleotide transformylase (EC 2.1.2.-), encoded by ALFI_RS14895.
Subsystem: superpathway of purine nucleotides de novo biosynthesis II

- ATP + CoA + octadecenoate ⇌ PPi + AMP + Octadecenoyl-CoA in the cytosol. fatty-acid--CoA ligase (octadecenoate), encoded by ALFI_RS12845 and ALFI_RS07565 and ALFI_RS15545 and ALFI_RS01860.
Subsystem: Fatty acid activation

- 2-Oxoglutarate + L-Phenylalanine ⇌ L-Glutamate + Phenylpyruvate in the cytosol. L-Phenylalanine:2-oxoglutarate aminotransferase (EC 2.6.1.1, 2.6.1.5, 2.6.1.57), encoded by ALFI_RS14910 or ALFI_RS14555.
Subsystem: Phenylalanine metabolism

- 7 H2O + 15 NADP + 9 CoA + 8 CO2 + octadecenoate → 15 NADPH + Acetyl-CoA + 22 H+ + 8 Malonyl-CoA in the cytosol. b-ketoacyl synthetase (n-C18:1), no gene assigned.
Subsystem: Fatty acid synthesis

- 6 NADH + 7 Acetyl-CoA + 5 H2O2 + 7 H+ → 6 H2O + 6 NAD + 5 O2 + 6 CoA + Tetradecenoyl-CoA in the cytosol. Fatty acid oxidation (double bond on odd num. carbon), peroxisomal, no gene assigned.
- 8 NADH + 9 Acetyl-CoA + 7 H2O2 + 9 H+ → 8 H2O + 8 NAD + 7 O2 + 8 CoA + Octadecenoyl-CoA in the cytosol. Fatty acid oxidation (double bond on odd num. carbon), peroxisomal, no gene assigned.
Subsystem: Fatty Acid Degradation

- H2O + NADP + p-Hydroxybenzaldehyde → NADPH + 2 H+ + 4-Hydroxybenzoate in the cytosol. 4-Hydroxybenzaldehyde:NADP+ oxidoreductase (EC 1.2.1.7), no gene assigned.
Subsystem: Toluene degradation

- NADPH + NH3 + 2 H+ + tetrahydrodipicolinate → NADP + meso-2,6-Diaminopimelate in the cytosol. diaminopimelate dehydrogenase, no gene assigned.
Subsystem: Threonine and Lysine Metabolism

- NAD + CoA + 3MOP → NADH + CO2 + 2-Methylbutyryl-CoA in the cytosol. (S)-3-methyl-2-oxopentanoate:NAD+ 2-oxidoreductase (CoA-methylbutanoylating) (EC 1.2.1.-, 1.2.1.25), no gene assigned.
Subsystem: L-isoleucine degradation I

- 3 H+ + kdo2-lipid a + ADP-L-glycero-D-manno-heptose → ADP + heptosyl-kdo2-lipidA in the cytosol. heptosyltransferase I (LPS core synthesis) (EC 2.4.-.-), no gene assigned.
- ADP-L-glycero-D-manno-heptose + heptosyl-kdo2-lipidA → ADP + heptosyl-heptosyl-kdo2-lipidA in the cytosol. heptosyltransferase II (LPS core synthesis) (EC 2.-.-.-), no gene assigned.
Subsystem: Lipid A-core biosynthesis (E. coli K-12)

- Cu2+ [extracellular space] + H+ [cytosol] → Cu2+ [cytosol] + H+ [extracellular space]. copper transport out via proton antiport, no gene assigned.
Subsystem: Transport, Outer Membrane

- Pyruvate + L-Aspartate4-semialdehyde → 2 H2O + H+ + Dihydrodipicolinate in the cytosol. L-Aspartate-4-semialdehyde hydro-lyase (adding pyruvate and cyclizing) (EC 4.2.1.52), no gene assigned.
Subsystem: L-lysine biosynthesis I

- CO2 + NH3 + Ornithine → H2O + 2 H+ + Citrulline in the cytosol. L-Citrulline N5-carbamoyldihydrolase (EC 3.5.1.20), no gene assigned.
Subsystem: L-proline biosynthesis II (from arginine)

- Pyruvate + Glycolaldehyde → 2-Dehydro-3-deoxy-L-pentonate in the cytosol. 2-dehydro-3-deoxy-L-pentonate glycolaldehyde-lyase (pyruvate-forming) (EC 4.1.2.18, 4.1.2.28), no gene assigned.
- 2-Dehydro-3-deoxy-L-pentonate → H2O + 2,5-Dioxopentanoate in the cytosol. 2-Dehydro-3-deoxy-L-arabinonate hydro-lyase (EC 4.2.1.141, 4.2.1.43), no gene assigned.
Subsystem: Ascorbate and aldarate metabolism

- Isopentenyldiphosphate + all-trans-Hexaprenyl diphosphate → PPi + H+ + all-trans-Heptaprenyl diphosphate in the cytosol. trans-hexaprenyltranstransferase (EC 2.5.1.-, 2.5.1.30), no gene assigned.
Subsystem: Teichoic acid biosynthesis

- NAD + CoA + 4MOP → NADH + CO2 + Isovaleryl-CoA in the cytosol. 4-methyl-2-oxopentanoate:NAD+ oxidoreductase (CoA-mehtylpropanoylating) (EC 1.2.1.25), no gene assigned.
Subsystem: L-leucine degradation I

- 2 H2O + NADP + Octadecenoyl-CoA → NADPH + O2 + 2 H+ + strcoa in the cytosol. stearoyl-CoA desaturase (n-C18:0CoA -> n-C18:1CoA), no gene assigned.
Subsystem: Fatty Acid Metabolism

- NAD + 2-Isopropylmalate → NADH + CO2 + 4MOP in the cytosol. 3-isopropylmalate dehydrogenase, no gene assigned.
Subsystem: Valine, leucine, and isoleucine metabolism

- 2 Phosphate + 3 H+ + UMP → 2 H2O + UTP in the cytosol. ATP diphosphohydrolase (phosphate-forming) (EC 3.6.1.5), no gene assigned.
Subsystem: UTP and CTP dephosphorylation II